One subsystem of AGORA 1.03 Listeria monocytogenes SLCC 2540, a genome-scale metabolic model of Listeria monocytogenes SLCC 2540: 11 reactions and 19 genes.

- N-Acetyl-D-glucosamine 1-phosphate + proton + UTP → Diphosphate + UDP-N-acetyl-alpha-D-glucosamine(2-) in the cytosol. UDP-N-Acetylglucosamine Diphosphorylase (EC 2.7.7.23), encoded by 879089.6.peg.203.
- UDP-N-acetyl-alpha-D-glucosamine(2-) ⇌ UDP-N-acetyl-D-mannosamine in the cytosol. UDP-N-acetylglucosamine 2-epimerase (EC 5.1.3.14), encoded by 879089.6.peg.2575.
- UDP-N-acetyl-D-mannosamine + Undecaprenyl diphospho N-acetyl-glucosamine ⇌ N-Acetyl-beta-D-mannosaminyl-1,4-N-acetyl-D- glucosaminyldiphosphoundecaprenol + proton + UDP in the cytosol. beta-1,4-N-acetylmannosaminyltransferase, encoded by 879089.6.peg.2558.
- Water + UDP-N-acetyl-alpha-D-glucosamine(2-) ⇌ N-acetyl-D-mannosamine + proton + UDP in the cytosol. UDP-N-acetyl-D-glucosamine 2-epimerase (Hydrolysis) (EC 3.2.1.183, 5.1.3.14, 5.1.3.7), encoded by 879089.6.peg.2575.
- N-acetyl-D-mannosamine + ATP → N-acetyl-D-mannosamine 6-phosphate(2-) + ADP + proton in the cytosol. N-Acetyl-D-Mannosamine Kinase (EC 2.7.1.60), encoded by 879089.6.peg.2819 or 879089.6.peg.2848.
- N-acetyl-D-mannosamine 6-phosphate(2-) ⇌ N-acetyl-D-glucosamine 6-phosphate(2-) in the cytosol. N-acetylmannosamine 6-phosphate epimerase (EC 5.1.3.9), encoded by 879089.6.peg.2853.
- N-acetyl-D-glucosamine 6-phosphate(2-) + Water → acetate + D-Glucosamine 6-phosphate in the cytosol. N-Acetylglucosamine-6-Phosphate Deacetylase (EC 3.5.1.25), encoded by 879089.6.peg.956 or 879089.6.peg.2203.
- D-Glucosamine 6-phosphate + Water → D-Fructose 6-phosphate + Ammonium in the cytosol. Glucosamine-6-Phosphate Deaminase (EC 3.5.99.6), encoded by 879089.6.peg.2393 or 879089.6.peg.876 or 879089.6.peg.2774 or 879089.6.peg.957.
- D-Fructose 6-phosphate + L-glutamine → D-Glucosamine 6-phosphate + L-glutamate(1-) in the cytosol. Glutamine-Fructose-6-Phosphate Transaminase (EC 2.6.1.16), encoded by 879089.6.peg.2073 or 879089.6.peg.2074 or 879089.6.peg.42 or 879089.6.peg.739.
- UDP-N-acetyl-alpha-D-glucosamine(2-) ⇌ UDP-N-acetyl-D-galactosamine(2-) in the cytosol. UDP-N-Acetylglucosamine 4-Epimerase (EC 5.1.3.2, 5.1.3.7), encoded by 879089.6.peg.2513.
- Phosphoenolpyruvate + UDP-N-acetyl-alpha-D-glucosamine(2-) ⇌ hydrogenphosphate + UDP-N-acetyl-3-O-(1-carboxyvinyl)-D-glucosamine in the cytosol. UDP-N-acetylglucosamine 1-carboxyvinyltransferase (EC 2.5.1.7), encoded by 879089.6.peg.2563 or 879089.6.peg.2590.

Genes: 879089.6.peg.956, 879089.6.peg.2203, 879089.6.peg.2853, 879089.6.peg.2819, 879089.6.peg.2848, 879089.6.peg.2393, 879089.6.peg.876, 879089.6.peg.2774, 879089.6.peg.957, 879089.6.peg.2073, 879089.6.peg.2074, 879089.6.peg.42, 879089.6.peg.739, 879089.6.peg.2558, 879089.6.peg.2575, 879089.6.peg.2513, 879089.6.peg.2563, 879089.6.peg.2590, 879089.6.peg.203

Subsystem: Aminosugar metabolism